# Metabolic pathways - Agrobacterium arsenijevicii (part 2 of 3)
KEGG pathway aars01100
Organism: Agrobacterium arsenijevicii (Prokaryotes > Bacteria > Alphaproteobacteria > Agrobacterium)
The steps and any description are KEGG's general ones. This genome's genes are matched to them by orthology.
Only part of this genome's gene assignments is listed here.

Further reactions
Hexanoyl-[acp] + Malonyl-[acyl-carrier protein] <=> 3-Oxooctanoyl-[acp]. Hexanoyl-[acp] + Malonyl-[acyl-carrier protein] <=> 3-Oxooctanoyl-[acp] + CO2 + Acyl-carrier protein (R04957, EC 2.3.1.41). Catalysed by 3-oxoacyl-[acyl-carrier-protein] synthase I: fabB.
(3R)-3-Hydroxyoctanoyl-[acyl-carrier protein] <=> trans-Oct-2-enoyl-[acp]. (3R)-3-Hydroxyoctanoyl-[acyl-carrier protein] <=> trans-Oct-2-enoyl-[acp] + H2O (R04537, EC 4.2.1.59). Catalysed by 3-hydroxyacyl-[acyl-carrier protein] dehydratase / trans-2-decenoyl-[acyl-carrier protein] isomerase: fabA.
trans-Oct-2-enoyl-[acp] <=> Octanoyl-[acp]. Octanoyl-[acp] + NAD+ <=> trans-Oct-2-enoyl-[acp] + NADH + H+ (R04958, EC 1.3.1.9). Catalysed by enoyl-[acyl-carrier protein] reductase I: fabI.
trans-Oct-2-enoyl-[acp] <=> Octanoyl-[acp]. Octanoyl-[acp] + NADP+ <=> trans-Oct-2-enoyl-[acp] + NADPH + H+ (R04959, EC 1.3.1.10). Catalysed by enoyl-[acyl-carrier protein] reductase I: fabI.
Octanoyl-[acp] + Malonyl-[acyl-carrier protein] <=> 3-Oxodecanoyl-[acp]. Octanoyl-[acp] + Malonyl-[acyl-carrier protein] <=> 3-Oxodecanoyl-[acp] + CO2 + Acyl-carrier protein (R04960, EC 2.3.1.41). Catalysed by 3-oxoacyl-[acyl-carrier-protein] synthase I: fabB.
(3R)-3-Hydroxydecanoyl-[acyl-carrier protein] <=> trans-Dec-2-enoyl-[acp]. (3R)-3-Hydroxydecanoyl-[acyl-carrier protein] <=> trans-Dec-2-enoyl-[acp] + H2O (R04535, EC 4.2.1.59). Catalysed by 3-hydroxyacyl-[acyl-carrier protein] dehydratase / trans-2-decenoyl-[acyl-carrier protein] isomerase: fabA.
trans-Dec-2-enoyl-[acp] <=> Decanoyl-[acp]. Decanoyl-[acp] + NAD+ <=> trans-Dec-2-enoyl-[acp] + NADH + H+ (R04961, EC 1.3.1.9). Catalysed by enoyl-[acyl-carrier protein] reductase I: fabI.
trans-Dec-2-enoyl-[acp] <=> Decanoyl-[acp]. Decanoyl-[acp] + NADP+ <=> trans-Dec-2-enoyl-[acp] + NADPH + H+ (R04962, EC 1.3.1.10). Catalysed by enoyl-[acyl-carrier protein] reductase I: fabI.
Decanoyl-[acp] + Malonyl-[acyl-carrier protein] <=> 3-Oxododecanoyl-[acp]. Decanoyl-[acp] + Malonyl-[acyl-carrier protein] <=> 3-Oxododecanoyl-[acp] + CO2 + Acyl-carrier protein (R04963, EC 2.3.1.41). Catalysed by 3-oxoacyl-[acyl-carrier-protein] synthase I: fabB.
(3R)-3-Hydroxydodecanoyl-[acyl-carrier protein] <=> trans-Dodec-2-enoyl-[acp]. (3R)-3-Hydroxydodecanoyl-[acyl-carrier protein] <=> trans-Dodec-2-enoyl-[acp] + H2O (R04965, EC 4.2.1.59). Catalysed by 3-hydroxyacyl-[acyl-carrier protein] dehydratase / trans-2-decenoyl-[acyl-carrier protein] isomerase: fabA.
trans-Dodec-2-enoyl-[acp] <=> Dodecanoyl-[acyl-carrier protein]. Dodecanoyl-[acyl-carrier protein] + NAD+ <=> trans-Dodec-2-enoyl-[acp] + NADH + H+ (R04724, EC 1.3.1.9). Catalysed by enoyl-[acyl-carrier protein] reductase I: fabI.
trans-Dodec-2-enoyl-[acp] <=> Dodecanoyl-[acyl-carrier protein]. Dodecanoyl-[acyl-carrier protein] + NADP+ <=> trans-Dodec-2-enoyl-[acp] + NADPH + H+ (R04725, EC 1.3.1.10). Catalysed by enoyl-[acyl-carrier protein] reductase I: fabI.
Dodecanoyl-[acyl-carrier protein] + Malonyl-[acyl-carrier protein] <=> 3-Oxotetradecanoyl-[acp]. Dodecanoyl-[acyl-carrier protein] + Malonyl-[acyl-carrier protein] <=> 3-Oxotetradecanoyl-[acp] + CO2 + Acyl-carrier protein (R04726, EC 2.3.1.41). Catalysed by 3-oxoacyl-[acyl-carrier-protein] synthase I: fabB.
(3R)-3-Hydroxytetradecanoyl-[acyl-carrier protein] <=> trans-Tetradec-2-enoyl-[acp]. (3R)-3-Hydroxytetradecanoyl-[acyl-carrier protein] <=> trans-Tetradec-2-enoyl-[acp] + H2O (R04568, EC 4.2.1.59). Catalysed by 3-hydroxyacyl-[acyl-carrier protein] dehydratase / trans-2-decenoyl-[acyl-carrier protein] isomerase: fabA.
trans-Tetradec-2-enoyl-[acp] <=> Tetradecanoyl-[acp]. Tetradecanoyl-[acp] + NAD+ <=> trans-Tetradec-2-enoyl-[acp] + NADH + H+ (R04966, EC 1.3.1.9). Catalysed by enoyl-[acyl-carrier protein] reductase I: fabI.
trans-Tetradec-2-enoyl-[acp] <=> Tetradecanoyl-[acp]. Tetradecanoyl-[acp] + NADP+ <=> trans-Tetradec-2-enoyl-[acp] + NADPH + H+ (R04967, EC 1.3.1.10). Catalysed by enoyl-[acyl-carrier protein] reductase I: fabI.
Tetradecanoyl-[acp] + Malonyl-[acyl-carrier protein] <=> 3-Oxohexadecanoyl-[acp]. Tetradecanoyl-[acp] + Malonyl-[acyl-carrier protein] <=> 3-Oxohexadecanoyl-[acp] + CO2 + Acyl-carrier protein (R04968, EC 2.3.1.41). Catalysed by 3-oxoacyl-[acyl-carrier-protein] synthase I: fabB.
(3R)-3-Hydroxypalmitoyl-[acyl-carrier protein] <=> trans-Hexadec-2-enoyl-[acp]. (3R)-3-Hydroxypalmitoyl-[acyl-carrier protein] <=> trans-Hexadec-2-enoyl-[acp] + H2O (R04544, EC 4.2.1.59). Catalysed by 3-hydroxyacyl-[acyl-carrier protein] dehydratase / trans-2-decenoyl-[acyl-carrier protein] isomerase: fabA.
trans-Hexadec-2-enoyl-[acp] <=> Hexadecanoyl-[acp]. Hexadecanoyl-[acp] + NAD+ <=> trans-Hexadec-2-enoyl-[acp] + NADH + H+ (R04969, EC 1.3.1.9). Catalysed by enoyl-[acyl-carrier protein] reductase I: fabI.
trans-Hexadec-2-enoyl-[acp] <=> Hexadecanoyl-[acp]. Hexadecanoyl-[acp] + NADP+ <=> trans-Hexadec-2-enoyl-[acp] + NADPH + H+ (R04970, EC 1.3.1.10). Catalysed by enoyl-[acyl-carrier protein] reductase I: fabI.
Acetyl-CoA <=> Malonyl-CoA. ATP + Acetyl-CoA + HCO3- <=> ADP + Orthophosphate + Malonyl-CoA (R00742, EC 6.4.1.2). Catalysed by acetyl-CoA carboxylase, biotin carboxylase subunit: accC (AB1J11_004745), accC (AB1J11_023800); acetyl-CoA carboxylase carboxyl transferase subunit beta: accD (AB1J11_012680).
(R)-Methylmalonyl-CoA <=> Succinyl-CoA (R00833, EC 5.4.99.2). Catalysed by methylmalonyl-CoA mutase: scpA (AB1J11_015660), scpA (AB1J11_025545).
Fumarate <=> (S)-Malate. (S)-Malate <=> Fumarate + H2O (R01082, EC 4.2.1.2). Catalysed by fumarate hydratase, class II: fumC (AB1J11_006580).
Pyruvate <=> Phosphoenolpyruvate. ATP + Pyruvate + Orthophosphate <=> AMP + Phosphoenolpyruvate + Diphosphate (R00206, EC 2.7.9.1). Catalysed by pyruvate, orthophosphate dikinase: ppdK (AB1J11_002205).
Pyruvate <=> Oxaloacetate. ATP + Pyruvate + HCO3- <=> ADP + Orthophosphate + Oxaloacetate (R00344, EC 6.4.1.1). Catalysed by pyruvate carboxylase: pyc (AB1J11_012055).
Succinate <=> Succinyl-CoA. ATP + Succinate + CoA <=> ADP + Orthophosphate + Succinyl-CoA (R00405, EC 6.2.1.5). Catalysed by succinyl-CoA synthetase alpha subunit: sucD (AB1J11_011600); succinyl-CoA synthetase beta subunit: sucC (AB1J11_011605).
2-Oxoglutarate <=> L-Glutamate. L-Glutamate + NADP+ + H2O <=> 2-Oxoglutarate + Ammonia + NADPH + H+ (R00248, EC 1.4.1.13). Catalysed by glutamate synthase (NADPH) large chain: AB1J11_013280.
D-Ribose 5-phosphate <=> D-Ribulose 5-phosphate (R01056, EC 5.3.1.6). Catalysed by ribose 5-phosphate isomerase A: rpiA (AB1J11_006560).
7,8-Dihydroneopterin <=> 6-(Hydroxymethyl)-7,8-dihydropterin. 7,8-Dihydroneopterin <=> Glycolaldehyde + 6-(Hydroxymethyl)-7,8-dihydropterin (R03504, EC 4.1.2.25). Catalysed by 7,8-dihydroneopterin aldolase/epimerase/oxygenase: folB (AB1J11_004860).
6-(Hydroxymethyl)-7,8-dihydropterin <=> 6-Hydroxymethyl-7,8-dihydropterin diphosphate. ATP + 6-(Hydroxymethyl)-7,8-dihydropterin <=> AMP + 6-Hydroxymethyl-7,8-dihydropterin diphosphate (R03503, EC 2.7.6.3). Catalysed by 2-amino-4-hydroxy-6-hydroxymethyldihydropteridine diphosphokinase: folK (AB1J11_004865).
6-(Hydroxymethyl)-7,8-dihydropterin <=> Dihydropteroate. 6-(Hydroxymethyl)-7,8-dihydropterin + 4-Aminobenzoate <=> Dihydropteroate + H2O (R03066, EC 2.5.1.15). Catalysed by dihydropteroate synthase: folP (AB1J11_004855).
6-Hydroxymethyl-7,8-dihydropterin diphosphate <=> Dihydropteroate. 6-Hydroxymethyl-7,8-dihydropterin diphosphate + 4-Aminobenzoate <=> Diphosphate + Dihydropteroate (R03067, EC 2.5.1.15). Catalysed by dihydropteroate synthase: folP.
Cobalt-precorrin 4 <=> Cobalt-precorrin 5A. Cobalt-precorrin 4 + S-Adenosyl-L-methionine <=> Cobalt-precorrin 5A + S-Adenosyl-L-homocysteine (R05810, EC 2.1.1.271). Catalysed by precorrin-4/cobalt-precorrin-4 C11-methyltransferase: cobM (AB1J11_012390).
Pyruvate <=> (S)-2-Acetolactate. (S)-2-Acetolactate + CO2 <=> 2 Pyruvate (R00226, EC 2.2.1.6). Catalysed by acetolactate synthase I/II/III large subunit: AB1J11_008515; acetolactate synthase I/III small subunit: ilvN (AB1J11_008510).
2-Oxobutanoate <=> (S)-2-Aceto-2-hydroxybutanoate. Pyruvate + 2-Oxobutanoate <=> (S)-2-Aceto-2-hydroxybutanoate + CO2 (R08648, EC 2.2.1.6). Catalysed by acetolactate synthase I/II/III large subunit: AB1J11_008515; acetolactate synthase I/III small subunit: ilvN.
Precorrin 4 <=> Precorrin 5. S-Adenosyl-L-methionine + Precorrin 4 <=> S-Adenosyl-L-homocysteine + Precorrin 5 (R05181, EC 2.1.1.133). Catalysed by precorrin-4/cobalt-precorrin-4 C11-methyltransferase: cobM.
Hydrogenobyrinate a,c diamide <=> Cob(II)yrinate a,c diamide. Hydrogenobyrinate a,c diamide + Cobalt ion + ATP + H2O <=> Cob(II)yrinate a,c diamide + Orthophosphate + ADP + H+ (R05227, EC 6.6.1.2). Catalysed by cobaltochelatase CobT: cobT (AB1J11_015450).
Phosphoribosyl-AMP <=> 5-(5-Phospho-D-ribosylaminoformimino)-1-(5-phosphoribosyl)-imidazole-4-carboxamide. Phosphoribosyl-AMP + H2O <=> 5-(5-Phospho-D-ribosylaminoformimino)-1-(5-phosphoribosyl)-imidazole-4-carboxamide (R04037, EC 3.5.4.19). Catalysed by phosphoribosyl-AMP cyclohydrolase: hisI (AB1J11_007210).
L-Histidinol phosphate <=> L-Histidinol. L-Histidinol phosphate + H2O <=> L-Histidinol + Orthophosphate (R03013, EC 3.1.3.15). Catalysed by histidinol-phosphatase: hisN (AB1J11_024505).
L-Histidinol <=> L-Histidinal. L-Histidinol + NAD+ <=> L-Histidinal + NADH + H+ (R03012, EC 1.1.1.23). Catalysed by histidinol dehydrogenase: hisD (AB1J11_000880).
L-Histidinal <=> L-Histidine. L-Histidinal + H2O + NAD+ <=> L-Histidine + NADH + H+ (R01163, EC 1.1.1.23). Catalysed by histidinol dehydrogenase: hisD.
Glycolate + Oxygen <=> Glyoxylate + Hydrogen peroxide (R00475, EC 1.1.3.15). Catalysed by glycolate dehydrogenase FAD-binding subunit: glcE (AB1J11_001500).
Malonyl-[acp] methyl ester <=> 3-Ketoglutaryl-[acp] methyl ester. Malonyl-[acp] methyl ester + Malonyl-[acyl-carrier protein] <=> 3-Ketoglutaryl-[acp] methyl ester + CO2 + Acyl-carrier protein (R10115, EC 2.3.1.41). Catalysed by 3-oxoacyl-[acyl-carrier-protein] synthase I: fabB.
Enoylglutaryl-[acp] methyl ester <=> Glutaryl-[acp] methyl ester. Enoylglutaryl-[acp] methyl ester + NADPH + H+ <=> Glutaryl-[acp] methyl ester + NADP+ (R10118, EC 1.3.1.10). Catalysed by enoyl-[acyl-carrier protein] reductase I: fabI.
Glutaryl-[acp] methyl ester <=> 3-Ketopimeloyl-[acp] methyl ester. Glutaryl-[acp] methyl ester + Malonyl-[acyl-carrier protein] <=> 3-Ketopimeloyl-[acp] methyl ester + CO2 + Acyl-carrier protein (R10119, EC 2.3.1.41). Catalysed by 3-oxoacyl-[acyl-carrier-protein] synthase I: fabB.
Enoylpimeloyl-[acp] methyl ester <=> Pimeloyl-[acyl-carrier protein] methyl ester. Enoylpimeloyl-[acp] methyl ester + NADPH + H+ <=> Pimeloyl-[acyl-carrier protein] methyl ester + NADP+ (R10122, EC 1.3.1.10). Catalysed by enoyl-[acyl-carrier protein] reductase I: fabI.
GTP <=> 2,5-Diamino-6-(5-phospho-D-ribosylamino)pyrimidin-4(3H)-one. GTP + 4 H2O <=> Formate + 2,5-Diamino-6-(5-phospho-D-ribosylamino)pyrimidin-4(3H)-one + 2 Orthophosphate (R00425, EC 3.5.4.25). Catalysed by 3,4-dihydroxy 2-butanone 4-phosphate synthase / GTP cyclohydrolase II: ribB (AB1J11_001940).
D-Ribulose 5-phosphate <=> L-3,4-Dihydroxybutan-2-one 4-phosphate. D-Ribulose 5-phosphate <=> L-3,4-Dihydroxybutan-2-one 4-phosphate + Formate (R07281, EC 4.1.99.12). Catalysed by 3,4-dihydroxy 2-butanone 4-phosphate synthase / GTP cyclohydrolase II: ribB.
5-Amino-6-(1-D-ribitylamino)uracil + L-3,4-Dihydroxybutan-2-one 4-phosphate <=> 6,7-Dimethyl-8-(D-ribityl)lumazine. 5-Amino-6-(1-D-ribitylamino)uracil + L-3,4-Dihydroxybutan-2-one 4-phosphate <=> 6,7-Dimethyl-8-(D-ribityl)lumazine + 2 H2O + Orthophosphate (R04457, EC 2.5.1.78). Catalysed by 6,7-dimethyl-8-ribityllumazine synthase: ribH (AB1J11_004030).
2-Polyprenyl-6-hydroxyphenol <=> 2-Polyprenyl-6-methoxyphenol. 2-Polyprenyl-6-hydroxyphenol + S-Adenosyl-L-methionine <=> 2-Polyprenyl-6-methoxyphenol + S-Adenosyl-L-homocysteine (R08769, EC 2.1.1.222). Catalysed by 2-polyprenyl-6-hydroxyphenyl methylase / 3-demethylubiquinone-9 3-methyltransferase: ubiG (AB1J11_015990).
3-Demethylubiquinol <=> Ubiquinol. S-Adenosyl-L-methionine + 3-Demethylubiquinol <=> S-Adenosyl-L-homocysteine + Ubiquinol (R12657, EC 2.1.1.64). Catalysed by 2-polyprenyl-6-hydroxyphenyl methylase / 3-demethylubiquinone-9 3-methyltransferase: ubiG.
D-Xylulose <=> D-Xylulose 5-phosphate. ATP + D-Xylulose <=> ADP + D-Xylulose 5-phosphate (R01639, EC 2.7.1.17). Catalysed by xylulokinase: xylB (AB1J11_020920).
Cob(II)yrinate a,c diamide <=> Adenosyl cobyrinate a,c diamide. 2 ATP + 2 Cob(II)yrinate a,c diamide + [Reduced NADPH---hemoprotein reductase] <=> 2 Triphosphate + 2 Adenosyl cobyrinate a,c diamide + [Oxidized NADPH---hemoprotein reductase] (R12184, EC 2.5.1.17). Catalysed by cob(I)alamin adenosyltransferase: cobO (AB1J11_012445).
Adenosyl cobyrinate hexaamide <=> Adenosyl cobinamide. ATP + Adenosyl cobyrinate hexaamide + (R)-1-Aminopropan-2-ol <=> ADP + Orthophosphate + Adenosyl cobinamide (R07302, EC 6.3.1.10). Catalysed by cobalamin biosynthesis protein CobC: cobD (AB1J11_012460).
Adenosyl cobinamide <=> Adenosyl cobinamide phosphate. Adenosyl cobinamide + ATP <=> Adenosyl cobinamide phosphate + ADP (R05221, EC 2.7.1.156). Catalysed by adenosylcobinamide kinase / adenosylcobinamide-phosphate guanylyltransferase: cobU (AB1J11_006250).
Adenosyl cobinamide <=> Adenosyl cobinamide phosphate. Adenosyl cobinamide + GTP <=> Adenosyl cobinamide phosphate + GDP (R06558, EC 2.7.1.156). Catalysed by adenosylcobinamide kinase / adenosylcobinamide-phosphate guanylyltransferase: cobU.
Adenosyl cobyrinate hexaamide <=> Adenosyl cobinamide phosphate. Adenosyl cobyrinate hexaamide + D-1-Aminopropan-2-ol O-phosphate + ATP <=> Adenosyl cobinamide phosphate + ADP + Orthophosphate (R06529, EC 6.3.1.10). Catalysed by cobalamin biosynthesis protein CobC: cobD.
Adenosyl cobinamide phosphate <=> Adenosine-GDP-cobinamide. Adenosyl cobinamide phosphate + GTP <=> Adenosine-GDP-cobinamide + Diphosphate (R05222, EC 2.7.7.62). Catalysed by adenosylcobinamide kinase / adenosylcobinamide-phosphate guanylyltransferase: cobU.
Glycine <=> Iminoglycine. Glycine + Oxygen <=> Iminoglycine + Hydrogen peroxide (R07463, EC 1.4.3.19). Catalysed by glycine oxidase: thiO (AB1J11_011265).
(2S,3R)-3-Hydroxybutane-1,2,3-tricarboxylate <=> Succinate. (2S,3R)-3-Hydroxybutane-1,2,3-tricarboxylate <=> Pyruvate + Succinate (R00409, EC 4.1.3.30). Catalysed by isocitrate/methylisocitrate lyase: aceA (AB1J11_001235).
Enzyme N6-(dihydrolipoyl)lysine <=> Enzyme N6-(lipoyl)lysine. Enzyme N6-(dihydrolipoyl)lysine + NAD+ <=> Enzyme N6-(lipoyl)lysine + NADH + H+ (R07618, EC 1.8.1.4). Catalysed by dihydrolipoyl dehydrogenase: lpdA.
1-Deoxy-D-xylulose 5-phosphate <=> 2-C-Methyl-D-erythritol 4-phosphate. 2-C-Methyl-D-erythritol 4-phosphate + NADP+ <=> 1-Deoxy-D-xylulose 5-phosphate + NADPH + H+ (R05688, EC 1.1.1.267). Catalysed by 1-deoxy-D-xylulose-5-phosphate reductoisomerase: dxr (AB1J11_011475).
2-C-Methyl-D-erythritol 2,4-cyclodiphosphate <=> 1-Hydroxy-2-methyl-2-butenyl 4-diphosphate. 2-C-Methyl-D-erythritol 2,4-cyclodiphosphate + 2 Reduced ferredoxin <=> 1-Hydroxy-2-methyl-2-butenyl 4-diphosphate + H2O + 2 Oxidized ferredoxin (R08689, EC 1.17.7.1). Catalysed by (E)-4-hydroxy-3-methylbut-2-enyl-diphosphate synthase: ispG (AB1J11_012040).
2-C-Methyl-D-erythritol 2,4-cyclodiphosphate <=> 1-Hydroxy-2-methyl-2-butenyl 4-diphosphate. 1-Hydroxy-2-methyl-2-butenyl 4-diphosphate + H2O + Oxidized flavodoxin <=> 2-C-Methyl-D-erythritol 2,4-cyclodiphosphate + Reduced flavodoxin (R10859, EC 1.17.7.3). Catalysed by (E)-4-hydroxy-3-methylbut-2-enyl-diphosphate synthase: ispG.
Glycine <=> 5-Aminolevulinate. Succinyl-CoA + Glycine <=> 5-Aminolevulinate + CoA + CO2 (R00830, EC 2.3.1.37). Catalysed by 5-aminolevulinate synthase: hemA (AB1J11_011485).
N-Acetyl-L-glutamate <=> N-Acetyl-L-glutamate 5-phosphate. ATP + N-Acetyl-L-glutamate <=> ADP + N-Acetyl-L-glutamate 5-phosphate (R02649, EC 2.7.2.8). Catalysed by acetylglutamate kinase: argB (AB1J11_000280).
N-Acetyl-L-glutamate 5-phosphate <=> N-Acetyl-L-glutamate 5-semialdehyde. N-Acetyl-L-glutamate 5-semialdehyde + Orthophosphate + NADP+ <=> N-Acetyl-L-glutamate 5-phosphate + NADPH + H+ (R03443, EC 1.2.1.38). Catalysed by N-acetyl-gamma-glutamyl-phosphate reductase: argC (AB1J11_004345).
Pantetheine 4'-phosphate <=> Dephospho-CoA. ATP + Pantetheine 4'-phosphate <=> Diphosphate + Dephospho-CoA (R03035, EC 2.7.7.3). Catalysed by pantetheine-phosphate adenylyltransferase: coaD (AB1J11_006895).
2-Dehydro-3-deoxy-D-arabino-heptonate 7-phosphate <=> 3-Dehydroquinate. 2-Dehydro-3-deoxy-D-arabino-heptonate 7-phosphate <=> 3-Dehydroquinate + Orthophosphate (R03083, EC 4.2.3.4). Catalysed by 3-dehydroquinate synthase: aroB (AB1J11_015430).
3-Dehydroquinate <=> 3-Dehydroshikimate. 3-Dehydroquinate <=> 3-Dehydroshikimate + H2O (R03084, EC 4.2.1.10). Catalysed by 3-dehydroquinate dehydratase II: aroQ (AB1J11_004755), aroQ (AB1J11_020695).
Acetate <=> Acetyl-CoA. ATP + Acetate + CoA <=> AMP + Diphosphate + Acetyl-CoA (R00235, EC 6.2.1.1). Catalysed by acetyl-CoA synthetase: acs (AB1J11_012135).
10-Formyltetrahydrofolate <=> 5,10-Methenyltetrahydrofolate. 5,10-Methenyltetrahydrofolate + H2O <=> 10-Formyltetrahydrofolate + H+ (R01655, EC 3.5.4.9). Catalysed by methylenetetrahydrofolate dehydrogenase (NADP+) / methenyltetrahydrofolate cyclohydrolase: folD (AB1J11_001135).
5,10-Methenyltetrahydrofolate <=> 5,10-Methylenetetrahydrofolate. 5,10-Methylenetetrahydrofolate + NADP+ <=> 5,10-Methenyltetrahydrofolate + NADPH (R01220, EC 1.5.1.5). Catalysed by methylenetetrahydrofolate dehydrogenase (NADP+) / methenyltetrahydrofolate cyclohydrolase: folD.
O-Phospho-4-hydroxy-L-threonine <=> 2-Amino-3-oxo-4-phosphonooxybutyrate. O-Phospho-4-hydroxy-L-threonine + NAD+ <=> 2-Amino-3-oxo-4-phosphonooxybutyrate + NADH + H+ (R05681, EC 1.1.1.262). Catalysed by 4-hydroxythreonine-4-phosphate dehydrogenase: pdxA (AB1J11_003705).
2-Amino-3-oxo-4-phosphonooxybutyrate <=> 3-Amino-2-oxopropyl phosphate. 2-Amino-3-oxo-4-phosphonooxybutyrate <=> 3-Amino-2-oxopropyl phosphate + CO2 (R07406, EC 1.1.1.262). Catalysed by 4-hydroxythreonine-4-phosphate dehydrogenase: pdxA.
IMP <=> Inosine. IMP + H2O <=> Inosine + Orthophosphate (R01126, EC 3.1.3.5). Catalysed by 5'/3'-nucleotidase: surE.
AMP <=> Adenosine. AMP + H2O <=> Adenosine + Orthophosphate (R00183, EC 3.1.3.5). Catalysed by 5'/3'-nucleotidase: surE.
L-Glutamine <=> Carbamoyl phosphate. 2 ATP + L-Glutamine + HCO3- + H2O <=> 2 ADP + Orthophosphate + L-Glutamate + Carbamoyl phosphate (R00575, EC 6.3.5.5). Catalysed by carbamoyl-phosphate synthase large subunit: carB (AB1J11_009200); carbamoyl-phosphate synthase small subunit: carA (AB1J11_009165).
Orotidine 5'-phosphate <=> UMP. Orotidine 5'-phosphate <=> UMP + CO2 (R00965, EC 4.1.1.23). Catalysed by orotidine-5'-phosphate decarboxylase: pyrF (AB1J11_014035).
Isocitrate <=> Glyoxylate. Isocitrate <=> Succinate + Glyoxylate (R00479, EC 4.1.3.1). Catalysed by isocitrate/methylisocitrate lyase: aceA.
7,8-Diaminononanoate <=> Dethiobiotin. ATP + 7,8-Diaminononanoate + CO2 <=> ADP + Orthophosphate + Dethiobiotin (R03182, EC 6.3.3.3). Catalysed by dethiobiotin synthetase: bioD (AB1J11_023295).
Dethiobiotin <=> Biotin. Dethiobiotin + Sulfur donor + 2 S-Adenosyl-L-methionine + 2 e- + 2 H+ <=> Biotin + 2 L-Methionine + 2 5'-Deoxyadenosine (R01078, EC 2.8.1.6). Catalysed by biotin synthase: bioB (AB1J11_023305).
(S)-Allantoin <=> Allantoate. (S)-Allantoin + H2O <=> Allantoate (R02425, EC 3.5.2.5). Catalysed by allantoinase: puuE (AB1J11_009950).
D-Glucose 1-phosphate <=> ADP-glucose. ATP + D-Glucose 1-phosphate <=> Diphosphate + ADP-glucose (R00948, EC 2.7.7.27). Catalysed by glucose-1-phosphate adenylyltransferase: glgC (AB1J11_022940).
ADP-glucose <=> Amylose. ADP-glucose + Amylose <=> ADP + Amylose (R02421, EC 2.4.1.21). Catalysed by starch synthase: glgA (AB1J11_022945).
7,8-Dihydroneopterin 3'-triphosphate <=> 6-Pyruvoyltetrahydropterin. 7,8-Dihydroneopterin 3'-triphosphate <=> 6-Pyruvoyltetrahydropterin + Triphosphate (R04286, EC 4.2.3.12). Catalysed by 6-pyruvoyltetrahydropterin/6-carboxytetrahydropterin synthase: queD.
L-Serine <=> O-Acetyl-L-serine. L-Serine + Acetyl-CoA <=> O-Acetyl-L-serine + CoA (R00586, EC 2.3.1.30). Catalysed by serine O-acetyltransferase: cysE (AB1J11_006375).
Iminoaspartate <=> Quinolinate. Quinolinate + 2 H2O + Orthophosphate <=> Iminoaspartate + Glycerone phosphate (R04292, EC 2.5.1.72). Catalysed by quinolinate synthase: nadA (AB1J11_022835).
(R)-Pantoate + beta-Alanine <=> Pantothenate. ATP + (R)-Pantoate + beta-Alanine <=> AMP + Diphosphate + Pantothenate (R02473, EC 6.3.2.1). Catalysed by pantoate--beta-alanine ligase: panC (AB1J11_016110).
Pantothenate <=> D-4'-Phosphopantothenate. ATP + Pantothenate <=> ADP + D-4'-Phosphopantothenate (R03018, EC 2.7.1.33). Catalysed by type I pantothenate kinase: coaA (AB1J11_012765).
GTP <=> (8S)-3',8-Cyclo-7,8-dihydroguanosine 5'-triphosphate. GTP + S-Adenosyl-L-methionine + Reduced acceptor <=> (8S)-3',8-Cyclo-7,8-dihydroguanosine 5'-triphosphate + 5'-Deoxyadenosine + L-Methionine + Acceptor (R09394, EC 4.1.99.22). Catalysed by GTP 3',8-cyclase: moaA (AB1J11_006955), moaA (AB1J11_019735).
(8S)-3',8-Cyclo-7,8-dihydroguanosine 5'-triphosphate <=> Precursor Z. (8S)-3',8-Cyclo-7,8-dihydroguanosine 5'-triphosphate + H2O <=> Precursor Z + Diphosphate (R11372, EC 4.6.1.17). Catalysed by cyclic pyranopterin monophosphate synthase: moaC (AB1J11_006925).
Molybdopterin <=> Adenylated molybdopterin. ATP + Molybdopterin <=> Diphosphate + Adenylated molybdopterin (R09726, EC 2.7.7.75). Catalysed by molybdopterin adenylyltransferase: moaB (AB1J11_001320).
Uracil <=> (Z)-3-Ureidoacrylate peracid. Uracil + Reduced FMN + Oxygen <=> (Z)-3-Ureidoacrylate peracid + FMN (R09936, EC 1.14.99.46). Catalysed by pyrimidine oxygenase: rutA (AB1J11_010805); flavin reductase: rutF (AB1J11_010780).
(Z)-3-Ureidoacrylate peracid <=> (Z)-3-Peroxyaminoacrylate. (Z)-3-Ureidoacrylate peracid + H2O <=> (Z)-3-Peroxyaminoacrylate + Carbamate (R09947, EC 3.5.1.110). Catalysed by ureidoacrylate peracid hydrolase: rutB (AB1J11_010800).
8-Amino-7-(carboxyamino)nonanoate <=> Dethiobiotin. 8-Amino-7-(carboxyamino)nonanoate + ATP <=> Dethiobiotin + ADP + Orthophosphate (R12934, EC 6.3.3.3). Catalysed by dethiobiotin synthetase: bioD.
dTDP-glucose <=> dTDP-4-oxo-6-deoxy-D-glucose. dTDP-glucose <=> dTDP-4-oxo-6-deoxy-D-glucose + H2O (R06513, EC 4.2.1.46). Catalysed by dTDP-glucose 4,6-dehydratase: rfbB (AB1J11_020390).
GDP-mannose <=> GDP-4-dehydro-6-deoxy-D-mannose. GDP-mannose <=> GDP-4-dehydro-6-deoxy-D-mannose + H2O (R00888, EC 4.2.1.47). Catalysed by GDPmannose 4,6-dehydratase: gmd (AB1J11_022425).
GDP <=> GTP. ATP + GDP <=> ADP + GTP (R00330, EC 2.7.4.6). Catalysed by nucleoside-diphosphate kinase: ndk.
Agmatine <=> Putrescine. Agmatine + H2O <=> Putrescine + Urea (R01157, EC 3.5.3.11). Catalysed by agmatinase: speB (AB1J11_004350).
L-Glutamate <=> L-Glutamyl 5-phosphate. ATP + L-Glutamate <=> ADP + L-Glutamyl 5-phosphate (R00239, EC 2.7.2.11). Catalysed by glutamate 5-kinase: proB (AB1J11_012310).
Sulfate <=> Adenylyl sulfate. ATP + Sulfate <=> Diphosphate + Adenylyl sulfate (R00529, EC 2.7.7.4). Catalysed by sulfate adenylyltransferase subunit 1: cysN (AB1J11_002265); sulfate adenylyltransferase subunit 2: cysD (AB1J11_002270).
(R)-2-Methylmalate <=> 2-Methylmaleate. (R)-2-Methylmalate <=> 2-Methylmaleate + H2O (R03896, EC 4.2.1.35). Catalysed by 3-isopropylmalate/(R)-2-methylmalate dehydratase small subunit: leuD (AB1J11_012360).
2-Methylmaleate <=> D-erythro-3-Methylmalate. 2-Methylmaleate + H2O <=> D-erythro-3-Methylmalate (R03898, EC 4.2.1.35). Catalysed by 3-isopropylmalate/(R)-2-methylmalate dehydratase small subunit: leuD.
D-erythro-3-Methylmalate <=> 2-Oxobutanoate. 2-Oxobutanoate + CO2 + NADH + H+ <=> D-erythro-3-Methylmalate + NAD+ (R00994, EC 1.1.1.85). Catalysed by 3-isopropylmalate dehydrogenase: leuB (AB1J11_012365).
UDP-alpha-D-galactose <=> UDP-glucose. UDP-glucose <=> UDP-alpha-D-galactose (R00291, EC 5.1.3.2). Catalysed by UDP-glucose 4-epimerase: galE (AB1J11_000845), galE (AB1J11_022530).
2-Oxo-2,3-dihydrofuran-5-acetate <=> 3-Oxoadipate. 2-Oxo-2,3-dihydrofuran-5-acetate + H2O <=> 3-Oxoadipate (R02991, EC 3.1.1.24). Catalysed by 3-oxoadipate enol-lactonase: pcaD (AB1J11_020640).
N-Acetylmuramate <=> N-Acetylmuramic acid alpha-1-phosphate. N-Acetylmuramate + ATP <=> N-Acetylmuramic acid alpha-1-phosphate + ADP (R11024, EC 2.7.1.221). Catalysed by N-acetylmuramate 1-kinase: tsaE (AB1J11_012710).
O-Phospho-L-serine <=> L-Serine. O-Phospho-L-serine + H2O <=> L-Serine + Orthophosphate (R00582, EC 3.1.3.3). Catalysed by phosphoserine phosphatase: serB (AB1J11_008530).
alpha-Isopropylmalate <=> 2-Isopropylmaleate + H2O (R03968, EC 4.2.1.33). Catalysed by 3-isopropylmalate/(R)-2-methylmalate dehydratase small subunit: leuD.
(2R,3S)-3-Isopropylmalate <=> 2-Isopropylmaleate + H2O (R04001, EC 4.2.1.33). Catalysed by 3-isopropylmalate/(R)-2-methylmalate dehydratase small subunit: leuD.
(2R,3S)-3-Isopropylmalate <=> (2S)-2-Isopropyl-3-oxosuccinate. (2R,3S)-3-Isopropylmalate + NAD+ <=> (2S)-2-Isopropyl-3-oxosuccinate + NADH + H+ (R04426, EC 1.1.1.85). Catalysed by 3-isopropylmalate dehydrogenase: leuB.
UDP-D-xylose <=> UDP-L-arabinose. UDP-L-arabinose <=> UDP-D-xylose (R01473, EC 5.1.3.5). Catalysed by UDP-arabinose 4-epimerase: galE (AB1J11_016975).
gamma-L-Glutamyl-L-cysteine <=> Glutathione. ATP + gamma-L-Glutamyl-L-cysteine + Glycine <=> ADP + Orthophosphate + Glutathione (R00497, EC 6.3.2.3). Catalysed by glutathione synthase: gshB (AB1J11_014095).
Choline <=> Betaine aldehyde. Choline + Acceptor <=> Betaine aldehyde + Reduced acceptor (R01025, EC 1.1.99.1). Catalysed by choline dehydrogenase: betA (AB1J11_002330).
UDP-glucuronate <=> UDP-D-galacturonate (R01385, EC 5.1.3.6). Catalysed by UDP-glucuronate 4-epimerase: AB1J11_022615.
Ubiquinone + NADH + H+ => Ubiquinol + NAD+. Ubiquinone + NADH + H+ + 4 H+ <=> Ubiquinol + NAD+ + 4 H+ (R11945, EC 7.1.1.2). Catalysed by NADH-quinone oxidoreductase subunit F: nuoF (AB1J11_004485); NADH-quinone oxidoreductase subunit H: nuoH (AB1J11_004495); NADH-quinone oxidoreductase subunit I: nuoI (AB1J11_004500); NADH-quinone oxidoreductase subunit J: AB1J11_004505; NADH-quinone oxidoreductase subunit K: nuoK (AB1J11_004510); NADH-quinone oxidoreductase subunit L: nuoL (AB1J11_004515); NADH-quinone oxidoreductase subunit N: nuoN (AB1J11_004525).
2-Oxoadipate <=> Glutaryl-CoA. 2-Oxoadipate + CoA + NAD+ <=> Glutaryl-CoA + CO2 + NADH + H+ (R01933, EC 1.2.1.-). Catalysed by dihydrolipoyl dehydrogenase: lpdA; 2-oxoglutarate dehydrogenase E2 component (dihydrolipoamide succinyltransferase): odhB (AB1J11_011590).
